A KEGG organism pathway
Organism: Mesomycoplasma hyorhinis GDL-1 (Prokaryotes > Bacteria > Mycoplasmatota > Mesomycoplasma)
The steps and any description are KEGG's general ones. This genome's genes are matched to them by orthology.

Reactions:
* Thiamin monophosphate => Thiamine. Thiamin monophosphate + H2O <=> Thiamine + Orthophosphate (R02135, EC 3.1.3.100). Catalysed by ribosome biogenesis GTPase / thiamine phosphate phosphatase: rsgA (MYM_0439).
* Thiamin diphosphate => Thiamin monophosphate. Thiamin diphosphate + H2O <=> Thiamin monophosphate + Orthophosphate (R00615, EC 3.6.1.-). Catalysed by ribosome biogenesis GTPase / thiamine phosphate phosphatase: rsgA.
* Thiamin diphosphate => Thiamin triphosphate. Thiamin diphosphate + ADP <=> Thiamin triphosphate + AMP (R11319, EC 2.7.4.3). Catalysed by adenylate kinase: adk (MYM_0398).

This pathway is Thiamine metabolism - Mesomycoplasma hyorhinis GDL-1.
KEGG pathway mhh00730
Class: Metabolism > Metabolism of cofactors and vitamins
